Nitrogen cycle - Flagellimonas oceani
KEGG pathway mut01310
Organism: Flagellimonas oceani (Prokaryotes > Bacteria > Bacteroidota > Flagellimonas)
Derived from the reference map by orthology, which does not show that the pathway is active here.
Class: Pathway map

This map is essentially the same as map00910 Nitrogen metabolism, but an emphasis here is how chemical compounds are transformed as a biogeochemical cycle and how different microorganisms are involved in specific transformation processes represented by KEGG module M numbers. They include: nitrogen fixation of converting atmospheric nitrogen to ammonia by diazotrophs, such as Rhizobium and Klebsiella, nitrification or oxidation of ammonia to nitrite and nitrate by denitrifying bacteria, such as Nitrosospira, denitrification or reduction of nitrate ultimately to molecular nitrogen by denitrifying bacteria, such as Pseudomonas, dissimilatory nitrate reduction from nitrate to ammonia by many bacteria including Enterobacteria, and annamox or anaerobic ammonium oxidation for conversion of nitrite and ammonium ion directly to molecular nitrogen by certain Planctomycetota. In the nitrogen cycle, eukaryotes are involved only in the energy-consuming assimilatory nitrate reduction. More details of organism groups responsible for each transformation step can be viewed from Taxonomy mapping.

## Assimilatory nitrate reduction, nitrate => ammonia (module M00531, partly present)
Step 1: Nitrate => Nitrite. Nitrite + H2O + 2 Oxidized ferredoxin <=> Nitrate + 2 Reduced ferredoxin (R00791, EC 1.7.7.2). Catalysed by ferredoxin-nitrate reductase: GVT53_04755.
Step 2: Nitrite => Ammonia. Ammonia + 3 NAD+ + 2 H2O <=> Nitrite + 3 NADH + 3 H+ (R00787, EC 1.7.1.15). Catalysed by nitrite reductase (NADH) large subunit: nirB (GVT53_04730); nitrite reductase (NADH) small subunit: nirD (GVT53_04725).
